EMBL GEMs Anaerofustis stercorihominis DSM 17244: Lipids
Organism: Anaerofustis stercorihominis DSM 17244
5 reactions and 2 genes.
The model file names no subsystems; reactions are grouped by the subsystem or pathway that their identifiers have in BiGG, VMH, KEGG or MetaCyc, so a group may be only a fragment of its pathway.

- Acetyl-CoA + Decanoyl CoA <=> 3-Oxododecanoyl-CoA + Coenzyme A in the cytosol. Acetyl CoA C acyltransferase  decanoyl CoA (EC 2.3.1.16), no gene assigned.
- Acetyl-CoA + Dodecanoyl CoA n C120CoA <=> 3-Oxotetradecanoyl-CoA + Coenzyme A in the cytosol. Acetyl CoA C acyltransferase  dodecanoyl CoA, no gene assigned.
- O2 + 2 2-Methylbutanoyl-CoA => 2 H2O + 2 Trans-2-Methylbut-2-enoyl-CoA in the cytosol. Acyl CoA dehydrogenase  2 methylbutnoyl CoA (EC 1.3.99.2), encoded by ANASTE_RS05525.
- Nicotinamide adenine dinucleotide + Decanoyl CoA <=> Trans-Dec-2-enoyl-CoA + H+ + Nicotinamide adenine dinucleotide - reduced in the cytosol. Acyl CoA dehydrogenase  decanoyl CoA (EC 1.1.1, 1.3.99.3), encoded by ANASTE_RS11685 or ANASTE_RS05525.
- Nicotinamide adenine dinucleotide + Dodecanoyl CoA n C120CoA <=> H+ + Nicotinamide adenine dinucleotide - reduced + Trans Dodec 2 enoyl CoA in the cytosol. Acyl CoA dehydrogenase  dodecanoyl CoA, encoded by ANASTE_RS11685 or ANASTE_RS05525.

Genes: ANASTE_RS05525, ANASTE_RS11685